One subsystem of model_saz_final (SophiaSantos/DesignOptimizationMicrobialCommunities), a genome-scale metabolic model of an organism or community that the file does not name: 5 reactions and 6 genes.

1. ATP + Carbamate => ADP + Carbamoyl phosphate, EC 6.3.5.5, 2.7.2.2
   ATP + Carbamate → ADP + Carbamoyl phosphate  (cytoplasmic)
   Genes: SULAZ_1708 or carA [SULAZ_0156] or SULAZ_0138

2. 2-Oxoglutarate + Ammonia + NADPH + H+ => L-Glutamate + NADP+ + H2O, EC 1.4.1.3, 1.4.1.13
   NADPH + Ammonia + 2-Oxoglutarate + H+ → NADP+ + H2O + L-Glutamate  (cytoplasmic)
   Genes: SULAZ_1457

3. ATP + L-Glutamate + Ammonia => ADP + Orthophosphate + L-Glutamine, EC 6.3.1.2
   Ammonia + ATP + L-Glutamate → L-Glutamine + ADP + Orthophosphate  (cytoplasmic)
   Genes: glnA [SULAZ_0031]

4. Carbamate => Ammonia + CO2, EC 4.2.1.104, 3.5.1.110
   Carbamate → Ammonia + CO2  (cytoplasmic)

5. HCO3- + H+ <=> CO2 + H2O, EC 4.2.1.1
   HCO3- + H+ ⇌ CO2 + H2O  (cytoplasmic)
   Genes: SULAZ_0541

Genes: glnA, SULAZ_1708, carA, SULAZ_0138, SULAZ_1457, SULAZ_0541

Subsystem: Nitrogen metabolism